Pathway: Metabolic pathways - Pyricularia pennisetigena (part 5 of 9)
KEGG pathway ppei01100
Organism: Pyricularia pennisetigena (Eukaryotes > Fungi > Ascomycetes > Sordariomycetes)
Derived from the reference map by orthology, which does not show that the pathway is active here.

Thiamine biosynthesis, pyridoxal-5P => TMP/thiamine/TPP (module M00898, partly present)
(6) Thiamin monophosphate <=> Thiamine. Thiamin monophosphate + H2O <=> Thiamine + Orthophosphate (R02135, EC 3.1.3.1, 3.1.3.2). Catalysed by alkaline phosphatase: PpBr36_03680, PpBr36_03776; acid phosphatase: PpBr36_05885, PpBr36_06847, PpBr36_07525, PpBr36_08612, PpBr36_10877; low molecular weight phosphotyrosine protein phosphatase: PpBr36_03314.
(7) Thiamine <=> Thiamin diphosphate. ATP + Thiamine <=> AMP + Thiamin diphosphate (R00619, EC 2.7.6.2). Catalysed by thiamine pyrophosphokinase: PpBr36_04120.

Ornithine-ammonia cycle (module M00978, partly present)
(1) Ammonia <=> L-Glutamine. ATP + L-Glutamate + Ammonia <=> ADP + Orthophosphate + L-Glutamine (R00253, EC 6.3.1.2). Catalysed by glutamine synthetase: PpBr36_04899, PpBr36_07362, PpBr36_09885.
(2) L-Glutamine <=> Carbamoyl phosphate. Reaction R00575 (PpBr36_05342, PpBr36_01258, PpBr36_01052), as in step 1 of module M00051.
(3) Carbamoyl phosphate <=> L-Citrulline. Carbamoyl phosphate + L-Ornithine <=> Orthophosphate + L-Citrulline (R01398, EC 2.1.3.3). Catalysed by ornithine carbamoyltransferase: PpBr36_08036.
(4) L-Citrulline <=> N-(L-Arginino)succinate. Reaction R01954. No gene is listed for this step.
(5) N-(L-Arginino)succinate <=> L-Arginine. N-(L-Arginino)succinate <=> Fumarate + L-Arginine (R01086, EC 4.3.2.1). Catalysed by argininosuccinate lyase: PpBr36_10124.
(6) L-Arginine <=> CO2 + Ammonia. Reaction R13308. No gene is listed for this step.

Adenine ribonucleotide biosynthesis, IMP => ADP,ATP (module M00049, partly present)
(1) IMP <=> N6-(1,2-Dicarboxyethyl)-AMP. GTP + IMP + L-Aspartate <=> GDP + Orthophosphate + N6-(1,2-Dicarboxyethyl)-AMP (R01135, EC 6.3.4.4). Catalysed by adenylosuccinate synthase: PpBr36_10695.
(2) N6-(1,2-Dicarboxyethyl)-AMP <=> AMP. N6-(1,2-Dicarboxyethyl)-AMP <=> Fumarate + AMP (R01083, EC 4.3.2.2). Catalysed by adenylosuccinate lyase: PpBr36_05677.
(3) AMP => ADP. ATP + AMP <=> 2 ADP (R00127, EC 2.7.4.3). Catalysed by adenylate kinase: PpBr36_08083; adenylate kinase: PpBr36_07395. Alternatively: Nucleoside triphosphate + AMP <=> NDP + ADP (R00333, EC 2.7.4.10). Catalysed by nucleoside-triphosphate--adenylate kinase: PpBr36_05637.
(4) ADP <=> ATP. Reaction R00331. No gene is listed for this step.

Pyrimidine ribonucleotide biosynthesis, UMP => UDP/UTP,CDP/CTP (module M00052, partly present)
(1) UMP <=> UDP. ATP + UMP <=> ADP + UDP (R00158, EC 2.7.4.14). Catalysed by UMP-CMP kinase: PpBr36_01113.
(2) UDP <=> UTP. Reaction R00156. No gene is listed for this step.
(3) UTP <=> CTP. ATP + UTP + Ammonia <=> ADP + Orthophosphate + CTP (R00571, EC 6.3.4.2). Catalysed by CTP synthase: PpBr36_02456, PpBr36_10755. Alternatively: ATP + UTP + L-Glutamine + H2O <=> ADP + Orthophosphate + CTP + L-Glutamate (R00573, EC 6.3.4.2). Catalysed by CTP synthase: PpBr36_02456, PpBr36_10755.
(4) CTP <=> CDP. Reaction R00570. No gene is listed for this step.

Inositol phosphate metabolism, PI=> PIP2 => Ins(1,4,5)P3 => Ins(1,3,4,5)P4 (module M00130, partly present)
(1) 1-Phosphatidyl-D-myo-inositol <=> 1-Phosphatidyl-1D-myo-inositol 4-phosphate. ATP + 1-Phosphatidyl-D-myo-inositol <=> ADP + 1-Phosphatidyl-1D-myo-inositol 4-phosphate (R03361, EC 2.7.1.67). Catalysed by phosphatidylinositol 4-kinase A: PpBr36_05402; phosphatidylinositol 4-kinase type 2: PpBr36_01784; phosphatidylinositol 4-kinase B: PpBr36_05877.
(2) 1-Phosphatidyl-1D-myo-inositol 4-phosphate <=> 1-Phosphatidyl-D-myo-inositol 4,5-bisphosphate. ATP + 1-Phosphatidyl-1D-myo-inositol 4-phosphate <=> ADP + 1-Phosphatidyl-D-myo-inositol 4,5-bisphosphate (R03469, EC 2.7.1.68). Catalysed by 1-phosphatidylinositol-4-phosphate 5-kinase: PpBr36_06172.
(3) 1-Phosphatidyl-D-myo-inositol 4,5-bisphosphate <=> D-myo-Inositol 1,4,5-trisphosphate. 1-Phosphatidyl-D-myo-inositol 4,5-bisphosphate + H2O <=> D-myo-Inositol 1,4,5-trisphosphate + 1,2-Diacyl-sn-glycerol (R03435, EC 3.1.4.11). Catalysed by phosphatidylinositol phospholipase C, delta: PpBr36_07028.
(4) D-myo-Inositol 1,4,5-trisphosphate <=> 1D-myo-Inositol 1,3,4,5-tetrakisphosphate. Reaction R03433. No gene is listed for this step.

Assimilatory sulfate reduction, sulfate => H2S (module M00176, partly present)
(1) Sulfate <=> Adenylyl sulfate. ATP + Sulfate <=> Diphosphate + Adenylyl sulfate (R00529, EC 2.7.7.4). Catalysed by sulfate adenylyltransferase: PpBr36_09798.
(2) Adenylyl sulfate <=> 3'-Phosphoadenylyl sulfate. Reaction R00509. No gene is listed for this step.
(3) 3'-Phosphoadenylyl sulfate <=> Sulfite. Thioredoxin + 3'-Phosphoadenylyl sulfate <=> Thioredoxin disulfide + Sulfite + Adenosine 3',5'-bisphosphate (R02021, EC 1.8.4.8). Catalysed by phosphoadenosine phosphosulfate reductase: PpBr36_05660.
(4) Sulfite <=> Hydrogen sulfide. Hydrogen sulfide + 3 NADP+ + 3 H2O <=> Sulfite + 3 NADPH + 3 H+ (R00858, EC 1.8.1.2). Catalysed by sulfite reductase (NADPH) flavoprotein alpha-component: PpBr36_08210; sulfite reductase (NADPH) hemoprotein beta-component: PpBr36_04630.

Proline metabolism (module M00972, partly present)
(1) L-Ornithine <=> L-Glutamate 5-semialdehyde. L-Ornithine + 2-Oxoglutarate <=> L-Glutamate 5-semialdehyde + L-Glutamate (R00667, EC 2.6.1.13). Catalysed by ornithine--oxo-acid transaminase: PpBr36_05980.
(2) L-Glutamate 5-semialdehyde <=> (S)-1-Pyrroline-5-carboxylate. L-Glutamate 5-semialdehyde <=> (S)-1-Pyrroline-5-carboxylate + H2O (R03314). Non-enzymatic.
(3) (S)-1-Pyrroline-5-carboxylate <=> L-Proline. L-Proline + NAD+ <=> (S)-1-Pyrroline-5-carboxylate + NADH + H+ (R01248, EC 1.5.1.2). Catalysed by pyrroline-5-carboxylate reductase: PpBr36_05963. Alternatively: Reaction R01251 (PpBr36_05963), as in step 4 of module M00015.
(4) L-Proline <=> (S)-1-Pyrroline-5-carboxylate. Reaction R01253. No gene is listed for this step.

Fusarinine C biosynthesis, ornithine => fusarinine C (module M01071, partly present)
(1) (R)-Mevalonate <=> Mevalonyl-CoA (R13751). Catalysed by mevalonyl-CoA ligase: PpBr36_02139.
(2) Mevalonyl-CoA <=> Anhydromevalonyl-CoA. Reaction R13752. No gene is listed for this step.
(3) New starting compound: L-Ornithine <=> N5-Hydroxy-L-ornithine. L-Ornithine + NADH + H+ + Oxygen <=> N5-Hydroxy-L-ornithine + NAD+ + H2O (R10790, EC 1.14.13.196). Catalysed by L-ornithine N5-monooxygenase: PpBr36_04702. Alternatively: Reaction R10789 (PpBr36_04702), as in step 1 of module M01070.
(4) Anhydromevalonyl-CoA + N5-Hydroxy-L-ornithine <=> N5-Anhydromevalonyl-N5-hydroxy-L-ornithine. N5-Hydroxy-L-ornithine + Anhydromevalonyl-CoA <=> N5-Anhydromevalonyl-N5-hydroxy-L-ornithine + CoA (R13753, EC 2.3.1.-). Catalysed by N5-hydroxy-L-ornithine N5-transacylase: PpBr36_02137.
(5) N5-Anhydromevalonyl-N5-hydroxy-L-ornithine <=> Fusarinine C. 3 N5-Anhydromevalonyl-N5-hydroxy-L-ornithine <=> Fusarinine C (R13754). Catalysed by fusarinine C synthase: PpBr36_00633, PpBr36_10622.

Guanine ribonucleotide biosynthesis, IMP => GDP,GTP (module M00050, partly present)
(1) IMP <=> Xanthosine 5'-phosphate. IMP + NAD+ + H2O <=> Xanthosine 5'-phosphate + NADH + H+ (R01130, EC 1.1.1.205). Catalysed by IMP dehydrogenase: PpBr36_05621.
(2) Xanthosine 5'-phosphate <=> GMP. Reaction R01230 or R01231. No gene is listed for this step.
(3) GMP <=> GDP. ATP + GMP <=> ADP + GDP (R00332, EC 2.7.4.8). Catalysed by guanylate kinase: PpBr36_07253.
(4) GDP <=> GTP. Reaction R00330. No gene is listed for this step.

Phosphatidylcholine (PC) biosynthesis, choline => PC (module M00090, partly present)
(1) Choline <=> Choline phosphate. ATP + Choline <=> ADP + Choline phosphate (R01021, EC 2.7.1.32). Catalysed by choline kinase: PpBr36_09417.
(2) Choline phosphate <=> CDP-choline. CTP + Choline phosphate <=> Diphosphate + CDP-choline (R01890, EC 2.7.7.15). Catalysed by choline-phosphate cytidylyltransferase: PpBr36_08136.
(3) CDP-choline <=> Phosphatidylcholine. Reaction R01321. No gene is listed for this step.

Phosphatidylethanolamine (PE) biosynthesis, PA => PS => PE (module M00093, partly present)
(1) Phosphatidate <=> CDP-diacylglycerol. CTP + Phosphatidate <=> Diphosphate + CDP-diacylglycerol (R01799, EC 2.7.7.41). Catalysed by phosphatidate cytidylyltransferase: PpBr36_04150.
(2) CDP-diacylglycerol <=> Phosphatidylserine. Reaction R01800. No gene is listed for this step.
(3) Phosphatidylserine <=> Phosphatidylethanolamine. Phosphatidylserine <=> Phosphatidylethanolamine + CO2 (R02055, EC 4.1.1.65). Catalysed by phosphatidylserine decarboxylase: PpBr36_01669, PpBr36_07541.

GPI-anchor remodeling (module M00983, partly present)
(1) C22970 <=> C22971. C22970 + H2O <=> C22971 + Hexadecanoic acid (R13398, EC 3.-.-.-). Catalysed by GPI inositol-deacylase: PpBr36_01371.
(2) C22971 <=> C22963. C22971 + H2O <=> C22963 + Ethanolamine phosphate (R13399, EC 3.1.-.-). Catalysed by ethanolamine phosphate phosphodiesterase: PpBr36_04713, PpBr36_05695.
(3) C22963 <=> C22964. Reaction R13394. No gene is listed for this step.
(4) C22964 <=> C22965. Reaction R13396. No gene is listed for this step.

UDP-L-Rha biosynthesis, UDP-Glc => UDP-L-Rha (module M01021, partly present)
(1) UDP-glucose <=> UDP-4-dehydro-6-deoxy-D-glucose. Reaction R00293. No gene is listed for this step.
(2) UDP-4-dehydro-6-deoxy-D-glucose <=> UDP-4-keto-rhamnose (R08704, EC 1.1.1.-, 5.1.3.-). Catalysed by 3,5-epimerase/4-reductase: PpBr36_07571.
(3) UDP-4-keto-rhamnose <=> UDP-L-rhamnose. UDP-4-keto-rhamnose + NADPH + H+ <=> UDP-L-rhamnose + NADP+ (R08705, EC 1.1.1.-). Catalysed by 3,5-epimerase/4-reductase: PpBr36_07571.

Neurosporaxanthin biosynthesis, fungi, lycopene => neurosporaxanthin (module M01042, partly present)
(1) Lycopene <=> 3,4-Dehydrolycopene. Reaction R07518. No gene is listed for this step.
(2) 3,4-Dehydrolycopene <=> Torulene. Reaction R10508. No gene is listed for this step.
(3) Torulene <=> 4'-Apo-beta,psi-caroten-4'-al. Torulene + Oxygen <=> 4'-Apo-beta,psi-caroten-4'-al + 3-Methyl-2-butenal (R09782, EC 1.13.11.59). Catalysed by torulene dioxygenase: PpBr36_01466.
(4) 4'-Apo-beta,psi-caroten-4'-al <=> Neurosporaxanthin. 4'-Apo-beta,psi-caroten-4'-al + NAD+ + H2O <=> Neurosporaxanthin + NADH + H+ (R09783, EC 1.2.1.82). Catalysed by beta-apo-4'-carotenal oxygenase: PpBr36_01911.

Further reactions
- (25R)-3alpha,7alpha,12alpha-Trihydroxy-5beta-cholestan-26-oyl-CoA <=> (25S)-3alpha,7alpha,12alpha-Trihydroxy-5beta-cholestan-26-oyl-CoA (R08734, EC 5.1.99.4). Catalysed by alpha-methylacyl-CoA racemase: PpBr36_03138.
- 3alpha,7alpha,12alpha-Trihydroxy-5beta-24-oxocholestanoyl-CoA <=> Choloyl-CoA. Propanoyl-CoA + Choloyl-CoA <=> CoA + 3alpha,7alpha,12alpha-Trihydroxy-5beta-24-oxocholestanoyl-CoA (R03719, EC 2.3.1.176). Catalysed by sterol carrier protein 2: PpBr36_06989.
- (25R)-3alpha,7alpha-Dihydroxy-5beta-cholestanoyl-CoA <=> (25S)-3alpha,7alpha-Dihydroxy-5beta-cholestanoyl-CoA (R08739, EC 5.1.99.4). Catalysed by alpha-methylacyl-CoA racemase: PpBr36_03138.
- 3alpha,7alpha-Dihydroxy-5beta-24-oxocholestanoyl-CoA <=> Chenodeoxycholoyl-CoA. Propanoyl-CoA + Chenodeoxycholoyl-CoA <=> CoA + 3alpha,7alpha-Dihydroxy-5beta-24-oxocholestanoyl-CoA (R04811, EC 2.3.1.176). Catalysed by sterol carrier protein 2: PpBr36_06989.
- trans-Hex-2-enoyl-CoA <=> Hexanoyl-CoA. trans-Hex-2-enoyl-CoA + NADPH + H+ <=> Hexanoyl-CoA + NADP+ (R06985, EC 1.3.1.38). Catalysed by mitochondrial enoyl-[acyl-carrier protein] reductase / trans-2-enoyl-CoA reductase: PpBr36_09909.
- trans-Oct-2-enoyl-CoA <=> Octanoyl-CoA. Octanoyl-CoA + NADP+ <=> trans-Oct-2-enoyl-CoA + NADPH + H+ (R03776, EC 1.3.1.38). Catalysed by mitochondrial enoyl-[acyl-carrier protein] reductase / trans-2-enoyl-CoA reductase: PpBr36_09909.
- trans-Dec-2-enoyl-CoA <=> Decanoyl-CoA. Decanoyl-CoA + NADP+ <=> trans-Dec-2-enoyl-CoA + NADPH + H+ (R04753, EC 1.3.1.38). Catalysed by mitochondrial enoyl-[acyl-carrier protein] reductase / trans-2-enoyl-CoA reductase: PpBr36_09909.
- 2-trans-Dodecenoyl-CoA <=> Lauroyl-CoA. Lauroyl-CoA + NADP+ <=> 2-trans-Dodecenoyl-CoA + NADPH + H+ (R03856, EC 1.3.1.38). Catalysed by mitochondrial enoyl-[acyl-carrier protein] reductase / trans-2-enoyl-CoA reductase: PpBr36_09909.
- trans-Tetradec-2-enoyl-CoA <=> Tetradecanoyl-CoA. Tetradecanoyl-CoA + NADP+ <=> trans-Tetradec-2-enoyl-CoA + NADPH + H+ (R03989, EC 1.3.1.38). Catalysed by mitochondrial enoyl-[acyl-carrier protein] reductase / trans-2-enoyl-CoA reductase: PpBr36_09909.
- trans-Hexadec-2-enoyl-CoA <=> Palmitoyl-CoA. Palmitoyl-CoA + NADP+ <=> trans-Hexadec-2-enoyl-CoA + NADPH + H+ (R01278, EC 1.3.1.38). Catalysed by mitochondrial enoyl-[acyl-carrier protein] reductase / trans-2-enoyl-CoA reductase: PpBr36_09909.
- Cycloartenol <=> 24-Methylidenecycloartanol. Cycloartenol + S-Adenosyl-L-methionine <=> 24-Methylidenecycloartanol + S-Adenosyl-L-homocysteine (R07481, EC 2.1.1.41). Catalysed by sterol 24-C-methyltransferase: PpBr36_03960, PpBr36_10036.
- Obtusifoliol <=> 4alpha-Methyl-5alpha-ergosta-8,14,24(28)-trien-3beta-ol. Obtusifoliol + 3 [Reduced NADPH---hemoprotein reductase] + 3 Oxygen <=> 4alpha-Methyl-5alpha-ergosta-8,14,24(28)-trien-3beta-ol + Formate + 3 [Oxidized NADPH---hemoprotein reductase] + 4 H2O (R05731, EC 1.14.14.154). Catalysed by sterol 14alpha-demethylase: PpBr36_00220.
- 4alpha-Methyl-5alpha-ergosta-8,14,24(28)-trien-3beta-ol <=> 4alpha-Methylfecosterol. 4alpha-Methyl-5alpha-ergosta-8,14,24(28)-trien-3beta-ol + NADPH + H+ <=> 4alpha-Methylfecosterol + NADP+ (R07483, EC 1.3.1.70). Catalysed by Delta14-sterol reductase: PpBr36_10782.
- 4alpha-Methylfecosterol <=> 24-Methylenelophenol (R07484, EC 5.3.3.5). Catalysed by cholestenol Delta-isomerase: PpBr36_00283, PpBr36_00536.
- Delta7-Avenasterol <=> 5-Dehydroavenasterol. Delta7-Avenasterol + 2 Ferrocytochrome b5 + Oxygen + 2 H+ <=> 5-Dehydroavenasterol + 2 Ferricytochrome b5 + 2 H2O (R07486, EC 1.14.19.20). Catalysed by Delta7-sterol 5-desaturase: PpBr36_00503.
- 5-Dehydroavenasterol <=> Isofucosterol (R07487, EC 1.3.1.21). Catalysed by 7-dehydrocholesterol reductase: PpBr36_04241.
- Isofucosterol <=> beta-Sitosterol. Isofucosterol + NADPH + H+ <=> beta-Sitosterol + NADP+ (R07488, EC 1.3.1.-). Catalysed by Delta24-sterol reductase: PpBr36_03320.
- 5-Dehydroepisterol <=> 24-Methylenecholesterol (R07492, EC 1.3.1.21). Catalysed by 7-dehydrocholesterol reductase: PpBr36_04241.
- 24-Methylenecholesterol <=> Campesterol. 24-Methylenecholesterol + NADPH + H+ <=> Campesterol + NADP+ (R07493, EC 1.3.1.-). Catalysed by Delta24-sterol reductase: PpBr36_03320.
- 3-Oxopropanoate <=> 3-Hydroxypropanoate. 3-Hydroxypropanoate + NADP+ <=> 3-Oxopropanoate + NADPH + H+ (R09289, EC 1.1.1.-). Catalysed by 3-hydroxy acid dehydrogenase / malonic semialdehyde reductase: PpBr36_01706.
- (3S)-Citramalyl-CoA <=> Acetyl-CoA + Pyruvate (R00237, EC 4.1.3.25). Catalysed by (S)-citramalyl-CoA lyase: PpBr36_00419.
- 3-Oxo-OPC8-CoA <=> OPC6-CoA. OPC6-CoA + Acetyl-CoA <=> CoA + 3-Oxo-OPC8-CoA (R07891, EC 2.3.1.16). Catalysed by acetyl-CoA acyltransferase 1: PpBr36_03142, PpBr36_04068, PpBr36_10166.
- 3-Oxo-OPC6-CoA <=> OPC4-CoA. OPC4-CoA + Acetyl-CoA <=> CoA + 3-Oxo-OPC6-CoA (R07895, EC 2.3.1.16). Catalysed by acetyl-CoA acyltransferase 1: PpBr36_03142, PpBr36_04068, PpBr36_10166.
- 3-Oxo-OPC4-CoA <=> (+)-7-Isojasmonic acid CoA. (+)-7-Isojasmonic acid CoA + Acetyl-CoA <=> CoA + 3-Oxo-OPC4-CoA (R07899, EC 2.3.1.16). Catalysed by acetyl-CoA acyltransferase 1: PpBr36_03142, PpBr36_04068, PpBr36_10166.
- L-Phenylalanine <=> trans-Cinnamate. L-Phenylalanine <=> trans-Cinnamate + Ammonia (R00697, EC 4.3.1.24). Catalysed by phenylalanine ammonia-lyase: PpBr36_04848.
- 4-Coumarate <=> p-Coumaroyl-CoA. ATP + 4-Coumarate + CoA <=> AMP + Diphosphate + p-Coumaroyl-CoA (R01616, EC 6.2.1.12). Catalysed by 4-coumarate--CoA ligase: PpBr36_04690.
- Pyruvate <=> Oxaloacetate. ATP + Pyruvate + HCO3- <=> ADP + Orthophosphate + Oxaloacetate (R00344, EC 6.4.1.1). Catalysed by pyruvate carboxylase: PpBr36_03771.
- Citrate <=> Acetyl-CoA. ATP + Citrate + CoA <=> ADP + Orthophosphate + Acetyl-CoA + Oxaloacetate (R00352, EC 2.3.3.8). Catalysed by ATP citrate (pro-S)-lyase: PpBr36_07209, PpBr36_07210.
- Norsolorinic acid <=> (1'S)-Averantin. (1'S)-Averantin + NADP+ <=> Norsolorinic acid + NADPH + H+ (R10309, EC 1.1.1.349). Catalysed by norsolorinic acid ketoreductase: PpBr36_02616, PpBr36_09608.
- 6-Demethylsterigmatocystin <=> Sterigmatocystin. S-Adenosyl-L-methionine + 6-Demethylsterigmatocystin <=> S-Adenosyl-L-homocysteine + Sterigmatocystin (R03112, EC 2.1.1.109). Catalysed by demethylsterigmatocystin 6-O-methyltransferase: PpBr36_10627.
- 2-Oxoglutarate <=> L-Glutamate. L-Glutamate + NADP+ + H2O <=> 2-Oxoglutarate + Ammonia + NADPH + H+ (R00248, EC 1.4.1.4). Catalysed by glutamate dehydrogenase (NADP+): PpBr36_01502.
- Geranylgeranyl diphosphate <=> ent-Copalyl diphosphate (R02068, EC 5.5.1.13). Catalysed by ent-copalyl diphosphate/ent-kaurene synthase: PpBr36_10643.
- ent-Copalyl diphosphate <=> ent-Kaurene. ent-Copalyl diphosphate <=> ent-Kaurene + Diphosphate (R05092, EC 4.2.3.19). Catalysed by ent-copalyl diphosphate/ent-kaurene synthase: PpBr36_10643.
- ent-Kaurene <=> Kaur-16-en-18-ol. ent-Kaurene + [Reduced NADPH---hemoprotein reductase] + Oxygen <=> Kaur-16-en-18-ol + [Oxidized NADPH---hemoprotein reductase] + H2O (R06291, EC 1.14.14.86). Catalysed by ent-kaurene oxidase: PpBr36_02038.
- Kaur-16-en-18-ol <=> Kaur-16-en-18-al. Kaur-16-en-18-ol + [Reduced NADPH---hemoprotein reductase] + Oxygen <=> Kaur-16-en-18-al + [Oxidized NADPH---hemoprotein reductase] + 2 H2O (R06292, EC 1.14.14.86). Catalysed by ent-kaurene oxidase: PpBr36_02038.
- Kaur-16-en-18-al <=> Kaur-16-en-18-oic acid. Kaur-16-en-18-al + [Reduced NADPH---hemoprotein reductase] + Oxygen <=> Kaur-16-en-18-oic acid + [Oxidized NADPH---hemoprotein reductase] + H2O (R06293, EC 1.14.14.86). Catalysed by ent-kaurene oxidase: PpBr36_02038.
- Dolichyl phosphate D-mannose + [Protein]-L-serine <=> (Man)1 (Ser/Thr)1. Dolichyl phosphate D-mannose + [Protein]-L-serine <=> Dolichyl phosphate + G13027 (R07620, EC 2.4.1.109). Catalysed by dolichyl-phosphate-mannose-protein mannosyltransferase: PpBr36_00213, PpBr36_01827, PpBr36_09353.
- 5-Oxopentanoate <=> Glutarate. 5-Oxopentanoate + NAD+ + H2O <=> Glutarate + NADH + H+ (R02401, EC 1.2.1.20). Catalysed by succinate-semialdehyde dehydrogenase / glutarate-semialdehyde dehydrogenase: PpBr36_00730.
- Glutaryl-CoA <=> Crotonoyl-CoA. Glutaryl-CoA + Electron-transferring flavoprotein <=> Crotonoyl-CoA + Reduced electron-transferring flavoprotein + CO2 (R02488, EC 1.3.8.6). Catalysed by glutaryl-CoA dehydrogenase: PpBr36_06160.
- Malonyl-[acp] methyl ester <=> 3-Ketoglutaryl-[acp] methyl ester. Malonyl-[acp] methyl ester + Malonyl-[acyl-carrier protein] <=> 3-Ketoglutaryl-[acp] methyl ester + CO2 + Acyl-carrier protein (R10115, EC 2.3.1.179). Catalysed by 3-oxoacyl-[acyl-carrier-protein] synthase II: PpBr36_00486.
- 3-Ketoglutaryl-[acp] methyl ester <=> 3-Hydroxyglutaryl-[acp] methyl ester. 3-Ketoglutaryl-[acp] methyl ester + NADPH + H+ <=> 3-Hydroxyglutaryl-[acp] methyl ester + NADP+ (R10116, EC 1.1.1.100). Catalysed by 3-oxoacyl-[acyl-carrier protein] reductase: PpBr36_01858, PpBr36_07147, PpBr36_08872.
- Glutaryl-[acp] methyl ester <=> 3-Ketopimeloyl-[acp] methyl ester. Glutaryl-[acp] methyl ester + Malonyl-[acyl-carrier protein] <=> 3-Ketopimeloyl-[acp] methyl ester + CO2 + Acyl-carrier protein (R10119, EC 2.3.1.179). Catalysed by 3-oxoacyl-[acyl-carrier-protein] synthase II: PpBr36_00486.
- 3-Ketopimeloyl-[acp] methyl ester <=> 3-Hydroxypimeloyl-[acp] methyl ester. 3-Ketopimeloyl-[acp] methyl ester + NADPH + H+ <=> 3-Hydroxypimeloyl-[acp] methyl ester + NADP+ (R10120, EC 1.1.1.100). Catalysed by 3-oxoacyl-[acyl-carrier protein] reductase: PpBr36_01858, PpBr36_07147, PpBr36_08872.
- L-Aspartate 4-semialdehyde <=> (2S,4S)-4-Hydroxy-2,3,4,5-tetrahydrodipicolinate. L-Aspartate 4-semialdehyde + Pyruvate <=> (2S,4S)-4-Hydroxy-2,3,4,5-tetrahydrodipicolinate + H2O (R10147, EC 4.3.3.7). Catalysed by 4-hydroxy-tetrahydrodipicolinate synthase: PpBr36_06903.
- L-Xylulose <=> Xylitol. Xylitol + NADP+ <=> L-Xylulose + NADPH + H+ (R01904, EC 1.1.1.10). Catalysed by L-xylulose reductase: PpBr36_02408, PpBr36_04192, PpBr36_06954; L-xylulose reductase: PpBr36_02364.
- Xylitol <=> D-Xylulose. Xylitol + NAD+ <=> D-Xylulose + NADH + H+ (R01896, EC 1.1.1.9). Catalysed by D-xylulose reductase: PpBr36_00672.
- D-Xylulose <=> D-Xylulose 5-phosphate. ATP + D-Xylulose <=> ADP + D-Xylulose 5-phosphate (R01639, EC 2.7.1.17). Catalysed by xylulokinase: PpBr36_05882.
- (GlcNAc)4 (Man)3 (Asn)1 <=> (GlcNAc)5 (Man)3 (Asn)1. UDP-N-acetyl-D-glucosamine + G00015 <=> UDP + G00019 (R05986, EC 2.4.1.144). Catalysed by beta-1,4-mannosyl-glycoprotein beta-1,4-N-acetylglucosaminyltransferase: PpBr36_00251.
- 5-Carboxy-2-pentenoyl-CoA <=> (3S)-3-Hydroxyadipyl-CoA. 5-Carboxy-2-pentenoyl-CoA + H2O <=> (3S)-3-Hydroxyadipyl-CoA (R06942, EC 4.2.1.17). Catalysed by enoyl-CoA hydratase: PpBr36_00875.
- (3S)-3-Hydroxyadipyl-CoA <=> 3-Oxoadipyl-CoA. (3S)-3-Hydroxyadipyl-CoA + NAD+ <=> 3-Oxoadipyl-CoA + NADH + H+ (R06941, EC 1.1.1.157). Catalysed by 3-hydroxybutyryl-CoA dehydrogenase: PpBr36_02344.
- Oxaloacetate + Propanoyl-CoA <=> 2-Methylcitrate. 2-Methylcitrate + CoA <=> Propanoyl-CoA + Oxaloacetate + H2O (R00931, EC 2.3.3.5). Catalysed by 2-methylcitrate synthase: PpBr36_09827.
- 2-Methylcitrate <=> (Z)-But-2-ene-1,2,3-tricarboxylate. 2-Methylcitrate <=> (Z)-But-2-ene-1,2,3-tricarboxylate + H2O (R04424, EC 4.2.1.79). Catalysed by 2-methylcitrate dehydratase: PpBr36_09235.
- (2S,3R)-3-Hydroxybutane-1,2,3-tricarboxylate <=> Succinate. (2S,3R)-3-Hydroxybutane-1,2,3-tricarboxylate <=> Pyruvate + Succinate (R00409, EC 4.1.3.30). Catalysed by isocitrate/methylisocitrate lyase: PpBr36_03265, PpBr36_09828.
- D-Fructose 6-phosphate <=> D-Mannose 6-phosphate. D-Mannose 6-phosphate <=> D-Fructose 6-phosphate (R00772, EC 5.3.1.8). Catalysed by mannose-6-phosphate isomerase: PpBr36_10709.
- Oxaloacetate <=> L-Aspartate. L-Aspartate + 2-Oxoglutarate <=> Oxaloacetate + L-Glutamate (R00355, EC 2.6.1.1). Catalysed by aspartate aminotransferase, cytoplasmic: PpBr36_03441, PpBr36_04641; aspartate aminotransferase, mitochondrial: PpBr36_06126.
- Pyruvate <=> L-Alanine. L-Alanine + 2-Oxoglutarate <=> Pyruvate + L-Glutamate (R00258, EC 2.6.1.2). Catalysed by alanine transaminase: PpBr36_06098.
- (6Z,9Z,12Z,15Z,18Z,21Z)-3-Oxotetracosahexaenoyl-CoA => (4Z,7Z,10Z,13Z,16Z,19Z)-Docosahexaenoyl-CoA. (4Z,7Z,10Z,13Z,16Z,19Z)-Docosahexaenoyl-CoA + Acetyl-CoA <=> CoA + (6Z,9Z,12Z,15Z,18Z,21Z)-3-Oxotetracosahexaenoyl-CoA (R07937, EC 2.3.1.16, 2.3.1.176). Catalysed by acetyl-CoA acyltransferase 1: PpBr36_03142, PpBr36_04068, PpBr36_10166; sterol carrier protein 2: PpBr36_06989.
- (6Z,9Z,12Z,15Z,18Z)-3-Oxotetracosapentaenoyl-CoA => (4Z,7Z,10Z,13Z,16Z)-Docosapentaenoyl-CoA. (4Z,7Z,10Z,13Z,16Z)-Docosapentaenoyl-CoA + Acetyl-CoA <=> CoA + (6Z,9Z,12Z,15Z,18Z)-3-Oxotetracosapentaenoyl-CoA (R07953, EC 2.3.1.16, 2.3.1.176). Catalysed by acetyl-CoA acyltransferase 1: PpBr36_03142, PpBr36_04068, PpBr36_10166; sterol carrier protein 2: PpBr36_06989.
- N-Acetyl-L-citrulline <=> L-Citrulline. N-Acetyl-L-citrulline + H2O <=> Acetate + L-Citrulline (R09107, EC 3.5.1.16). Catalysed by acetylornithine deacetylase: PpBr36_10607.
- Acetate <=> Acetyl phosphate. ATP + Acetate <=> ADP + Acetyl phosphate (R00315, EC 2.7.2.1). Catalysed by acetate kinase: PpBr36_05214.
- Acetate <=> Acetyl-CoA. ATP + Acetate + CoA <=> AMP + Diphosphate + Acetyl-CoA (R00235, EC 6.2.1.1). Catalysed by acetyl-CoA synthetase: PpBr36_06328.
- 2-Oxo-3-hydroxy-4-phosphobutanoate <=> O-Phospho-4-hydroxy-L-threonine. O-Phospho-4-hydroxy-L-threonine + 2-Oxoglutarate <=> 2-Oxo-3-hydroxy-4-phosphobutanoate + L-Glutamate (R05085, EC 2.6.1.52). Catalysed by phosphoserine aminotransferase: PpBr36_04538.
- Pyridoxine phosphate <=> Pyridoxal phosphate. Pyridoxine phosphate + Oxygen <=> Hydrogen peroxide + Pyridoxal phosphate (R00278, EC 1.4.3.5). Catalysed by pyridoxamine 5'-phosphate oxidase: PpBr36_01051, PpBr36_02913.
- D-Galactonate <=> 2-Dehydro-3-deoxy-D-galactonate. D-Galactonate <=> 2-Dehydro-3-deoxy-D-galactonate + H2O (R03033, EC 4.2.1.6). Catalysed by galactonate dehydratase: PpBr36_03835.
- 2-trans,6-trans-Farnesal <=> Farnesoic acid. 2-trans,6-trans-Farnesal + NAD+ + H2O <=> Farnesoic acid + NADH + H+ (R08146, EC 1.2.1.3). Catalysed by aldehyde dehydrogenase (NAD+): PpBr36_03388, PpBr36_04368, PpBr36_06149, PpBr36_08425.
- L-Threonine <=> 2-Oxobutanoate. L-Threonine <=> 2-Oxobutanoate + Ammonia (R00996, EC 4.3.1.19). Catalysed by threonine dehydratase: PpBr36_01868, PpBr36_03155; L-serine/L-threonine ammonia-lyase: PpBr36_07427.
- (Gal)1 (GlcNAc)2 (S)1 <=> (Gal)1 (GlcNAc)1 (S)1. G13074 + H2O <=> G01391 + N-Acetyl-D-glucosamine (R07809, EC 3.2.1.52). Catalysed by hexosaminidase: PpBr36_01558, PpBr36_02582, PpBr36_07694.
- (Gal)1 (GlcNAc)2 (S)2 <=> (Gal)1 (GlcNAc)1 (S)1. G13073 + H2O <=> G01391 + N-Acetyl-D-glucosamine 6-sulfate (R07810, EC 3.2.1.52). Catalysed by hexosaminidase: PpBr36_01558, PpBr36_02582, PpBr36_07694.
- L-Cystathionine <=> L-Cysteine. L-Cystathionine + H2O <=> L-Cysteine + Ammonia + 2-Oxobutanoate (R01001, EC 4.4.1.1). Catalysed by cystathionine gamma-lyase: PpBr36_00118.
- (2R)-3-Sulfolactate <=> 3-Sulfopyruvate. (2R)-3-Sulfolactate + NAD+ <=> 3-Sulfopyruvate + NADH + H+ (R07136, EC 1.1.1.37). Catalysed by malate dehydrogenase: PpBr36_00506.
- O-Phospho-L-homoserine <=> L-Threonine. O-Phospho-L-homoserine + H2O <=> L-Threonine + Orthophosphate (R01466, EC 4.2.3.1). Catalysed by threonine synthase: PpBr36_00599, PpBr36_04353.
- (GlcNAc)2 (Man)5 (Asn)1 => (GlcNAc)2 (Man)9 (Asn)1. GDP-D-mannose + G10694 <=> GDP + G01813 (R08599, EC 2.4.1.232). Catalysed by alpha 1,6-mannosyltransferase: PpBr36_03389, PpBr36_05778, PpBr36_09260, PpBr36_10347, PpBr36_10775.
- 3-Aminopropanal <=> beta-Alanine. 3-Aminopropanal + NAD+ + H2O <=> beta-Alanine + NADH + H+ (R00904, EC 1.2.1.3). Catalysed by aldehyde dehydrogenase (NAD+): PpBr36_03388, PpBr36_04368, PpBr36_06149, PpBr36_08425.
- N-Acetyl-alpha-D-galactosamine 1-phosphate <=> UDP-N-acetyl-D-galactosamine. UTP + N-Acetyl-alpha-D-galactosamine 1-phosphate <=> Diphosphate + UDP-N-acetyl-D-galactosamine (R10183, EC 2.7.7.83). Catalysed by UDP-N-acetylglucosamine/UDP-N-acetylgalactosamine diphosphorylase: PpBr36_00831.
- Testosterone <=> Dihydrotestosterone. Dihydrotestosterone + NADP+ <=> Testosterone + NADPH + H+ (R02497, EC 1.3.1.22). Catalysed by 3-oxo-5-alpha-steroid 4-dehydrogenase 3 / polyprenol reductase: PpBr36_05220.
- 1D-myo-Inositol 3-phosphate <=> myo-Inositol. 1D-myo-Inositol 3-phosphate + H2O <=> myo-Inositol + Orthophosphate (R01187, EC 3.1.3.25). Catalysed by myo-inositol-1(or 4)-monophosphatase: PpBr36_03005.
- N4-Acetylaminobutanal <=> 4-Acetamidobutanoate. N4-Acetylaminobutanal + NAD+ + H2O <=> 4-Acetamidobutanoate + NADH + H+ (R05050, EC 1.2.1.3). Catalysed by aldehyde dehydrogenase (NAD+): PpBr36_03388, PpBr36_04368, PpBr36_06149, PpBr36_08425.
- L-Tyrosine <=> 3,4-Dihydroxy-L-phenylalanine. L-Tyrosine + Oxygen <=> 3,4-Dihydroxy-L-phenylalanine + H2O (R00731, EC 1.14.18.1). Catalysed by tyrosinase: PpBr36_00685, PpBr36_01090, PpBr36_02328, PpBr36_02685, PpBr36_02731, PpBr36_03009, PpBr36_04432, PpBr36_05465, PpBr36_05572, PpBr36_10017, PpBr36_10043, PpBr36_10084, PpBr36_10675, PpBr36_10726.
- (S)-Malate <=> Pyruvate + CO2. (S)-Malate + NADP+ <=> Pyruvate + CO2 + NADPH + H+ (R00216, EC 1.1.1.40). Catalysed by malate dehydrogenase (oxaloacetate-decarboxylating)(NADP+): PpBr36_01603.
- D-erythro-3-Methylmalate <=> 2-Oxobutanoate. 2-Oxobutanoate + CO2 + NADH + H+ <=> D-erythro-3-Methylmalate + NAD+ (R00994, EC 1.1.1.85). Catalysed by 3-isopropylmalate dehydrogenase: PpBr36_03602.
- Glycine + Lipoylprotein <=> [Protein]-S8-aminomethyldihydrolipoyllysine + CO2 (R03425, EC 1.4.4.2). Catalysed by glycine cleavage system P protein (glycine dehydrogenase): PpBr36_09499.
- [Lipoyl-carrier protein E2]-N6-octanoyl-L-lysine <=> Enzyme N6-(dihydrolipoyl)lysine. [Lipoyl-carrier protein E2]-N6-octanoyl-L-lysine + [Fe-S] cluster scaffold protein carrying a [4Fe-4S]2+ cluster + 2 S-Adenosyl-L-methionine + 2 Reduced [2Fe-2S] ferredoxin + 8 H+ <=> Enzyme N6-(dihydrolipoyl)lysine + [Fe-S] cluster scaffold protein + 2 Hydrogen sulfide + 4 Fe2+ + 2 L-Methionine + 2 5'-Deoxyadenosine + 2 Oxidized [2Fe-2S] ferredoxin (R12423, EC 2.8.1.8). Catalysed by lipoyl synthase: PpBr36_09742.
- 2,5-Dioxopentanoate <=> 2-Oxoglutarate. 2,5-Dioxopentanoate + NADP+ + H2O <=> 2-Oxoglutarate + NADPH + H+ (R00264, EC 1.2.1.3). Catalysed by aldehyde dehydrogenase (NAD+): PpBr36_03388, PpBr36_04368, PpBr36_06149, PpBr36_08425.
- Guanine <=> Xanthine. Guanine + H2O <=> Xanthine + Ammonia (R01676, EC 3.5.4.3). Catalysed by guanine deaminase: PpBr36_02622, PpBr36_04605.
- Chanoclavine-I <=> Chanoclavine-I aldehyde. Chanoclavine-I + NAD+ <=> Chanoclavine-I aldehyde + NADH + H+ (R10128, EC 1.1.1.332). Catalysed by chanoclavine-I dehydrogenase: PpBr36_06906.
- 5-(2-Hydroxyethyl)-4-methylthiazole <=> 4-Methyl-5-(2-phosphooxyethyl)thiazole. ATP + 5-(2-Hydroxyethyl)-4-methylthiazole <=> ADP + 4-Methyl-5-(2-phosphooxyethyl)thiazole (R04448, EC 2.7.1.50). Catalysed by thiamine-phosphate diphosphorylase / hydroxyethylthiazole kinase: PpBr36_06037.
- 4-Amino-5-hydroxymethyl-2-methylpyrimidine diphosphate + 4-Methyl-5-(2-phosphooxyethyl)thiazole <=> Thiamin monophosphate. 4-Amino-5-hydroxymethyl-2-methylpyrimidine diphosphate + 4-Methyl-5-(2-phosphooxyethyl)thiazole <=> Diphosphate + Thiamin monophosphate (R03223, EC 2.5.1.3). Catalysed by thiamine-phosphate diphosphorylase / hydroxyethylthiazole kinase: PpBr36_06037.
- 1D-myo-Inositol 1,3,4,6-tetrakisphosphate <=> 1D-myo-Inositol 1,3,4,5,6-pentakisphosphate. ATP + 1D-myo-Inositol 1,3,4,6-tetrakisphosphate <=> ADP + 1D-myo-Inositol 1,3,4,5,6-pentakisphosphate (R03478, EC 2.7.1.140). Catalysed by inositol-polyphosphate multikinase: PpBr36_05036.
- 1D-myo-Inositol 1,3,4,5,6-pentakisphosphate <=> Phytic acid. Phytic acid + ADP <=> 1D-myo-Inositol 1,3,4,5,6-pentakisphosphate + ATP (R05202, EC 2.7.1.158). Catalysed by inositol-pentakisphosphate 2-kinase: PpBr36_03553.
- L-Arogenate <=> L-Phenylalanine. L-Arogenate <=> L-Phenylalanine + H2O + CO2 (R00691, EC 4.2.1.51, 4.2.1.91). Catalysed by cyclohexadienyl dehydratase: PpBr36_00951; prephenate dehydratase: PpBr36_05844.
- L-Glutamate 5-semialdehyde <=> L-Glutamate. L-Glutamate 5-semialdehyde + NADP+ + H2O <=> L-Glutamate + NADPH + H+ (R13148, EC 1.2.1.88). Catalysed by 1-pyrroline-5-carboxylate dehydrogenase: PpBr36_08959.
- myo-Inositol <=> D-Glucuronate. myo-Inositol + Oxygen <=> D-Glucuronate + H2O (R01184, EC 1.13.99.1). Catalysed by inositol oxygenase: PpBr36_03196.
- O-Acetyl-L-serine + Hydrogen sulfide <=> L-Cysteine. O-Acetyl-L-serine + Hydrogen sulfide <=> L-Cysteine + Acetate (R00897, EC 2.5.1.47). Catalysed by cysteine synthase: PpBr36_05720, PpBr36_06057; O-acetylhomoserine/O-acetylserine sulfhydrylase: PpBr36_01832.
- N-Acylsphingosine <=> Glucosylceramide. UDP-glucose + N-Acylsphingosine <=> UDP + Glucosylceramide (R01497, EC 2.4.1.80). Catalysed by ceramide glucosyltransferase: PpBr36_07768.
